Reactions with no subsystem in an organism or community that the file does not name (part 2 of 2)
Subsystem of GCA_900637515.1 (dienerlab/2026_strain_course), a genome-scale metabolic model of an organism or community that the file does not name. It holds 379 reactions and 70 genes.

173. formate transport out via proton antiport
   Formate [cytosol] + H+ [extracellular space] -> H+ [cytosol] + Formate [extracellular space]
   Genes: LR134375_1_694

174. formate dehydrogenase (hydrogenase), EC 1.17.98.4
   H+ + Formate -> CO2 + H2  (cytosol)

175. hydrogen transport via diffusion (extracellular to periplasm)
   H2 [cytosol] <-> H2 [extracellular space]

176. NADH-Ubiquinone Oxidoreductase (Na+ translocating)
   H+ [cytosol] + NADH [cytosol] + 2 Na+ [cytosol] + Ubiquinone-8 [cytosol] -> NAD [cytosol] + 2 Na+ [extracellular space] + Ubiquinol-8 [cytosol]
   Genes: LR134375_1_1084 or LR134375_1_1288 or LR134375_1_1289 or LR134375_1_1439 or LR134375_1_1453 or LR134375_1_1491 or LR134375_1_1600 or LR134375_1_1655 or LR134375_1_242 or LR134375_1_462 or LR134375_1_973

177. D-mannose transport via ABC system
   H2O [cytosol] + ATP [cytosol] + D-Mannose [extracellular space] -> Phosphate [cytosol] + H+ [cytosol] + ADP [cytosol] + D-Mannose [cytosol]
   Genes: LR134375_1_1406 or LR134375_1_1407

178. Deoxycholate transporter
   H+ [cytosol] + Deoxycholate [cytosol] <-> H+ [extracellular space] + Deoxycholate [extracellular space]
   Genes: LR134375_1_1180 or LR134375_1_902

179. folate ABC transporter
   H2O [cytosol] + ATP [cytosol] + Folate [extracellular space] -> Phosphate [cytosol] + H+ [cytosol] + ADP [cytosol] + Folate [cytosol]
   Genes: LR134375_1_1514 or LR134375_1_1515

180. H2Ot5
   H2O [extracellular space] <-> H2O [cytosol]

181. Ammonia transport via diffusion
   NH3 [extracellular space] <-> NH3 [cytosol]

182. CO2 transporter via diffusion
   CO2 [extracellular space] <-> CO2 [cytosol]

183. O2 transport via diffusion
   O2 [extracellular space] <-> O2 [cytosol]

184. 5-Methylthio-D-ribose transport in/out via proton symport
   H+ [extracellular space] + 5-Methylthio-D-ribose [extracellular space] <-> H+ [cytosol] + 5-Methylthio-D-ribose [cytosol]

185. propionate transp or t in via proton symp or t, EC 2.A.20.-.-
   H+ [extracellular space] + Propionate [extracellular space] <-> H+ [cytosol] + Propionate [cytosol]

186. Urea transport via facilitate diffusion
   Urea [extracellular space] <-> Urea [cytosol]

187. (R)-Propane-1,2-diol transport via diffusion (extracellular to periplasm)
   (R)-1,2-Propanediol [cytosol] <-> (R)-1,2-Propanediol [extracellular space]

188. (S)-Propane-1,2-diol transport via diffusion (extracellular to periplasm)
   1,2-Propanediol [cytosol] <-> 1,2-Propanediol [extracellular space]

189. acetaldehyde transport via diffusion (extracellular to periplasm)
   Acetaldehyde [cytosol] <-> Acetaldehyde [extracellular space]

190. Cyanide transport via diffusion (extracellular to periplasm)
   HCN [cytosol] <-> HCN [extracellular space]

191. Dimethyl sulfoxide transport via diffusion (extracellular to periplasm)
   DMSO [cytosol] <-> DMSO [extracellular space]

192. Dimethyl sulfide transport via diffusion (extracellular to periplasm)
   Methyl sulfide [cytosol] <-> Methyl sulfide [extracellular space]

193. ethanol transport via diffusion (extracellular to periplasm)
   Ethanol [cytosol] <-> Ethanol [extracellular space]

194. Glyceraldehyde transport via diffusion (extracellular to periplasm)
   D-Glyceraldehyde [cytosol] <-> D-Glyceraldehyde [extracellular space]

195. hydrogen peroxide transport via diffusion (external)
   H2O2 [cytosol] <-> H2O2 [extracellular space]

196. h2s transport (periplasm)
   H+ [cytosol] + H2S [cytosol] <-> H+ [extracellular space] + H2S [extracellular space]

197. Indole transport via diffusion (extracellular to periplasm)
   indol [cytosol] <-> indol [extracellular space]

198. molybdate transport via diffusion (extracellular to periplasm)
   Molybdate [cytosol] <-> Molybdate [extracellular space]

199. nitrious oxide transport via diffusion (extracellular to periplasm)
   Nitrous oxide [cytosol] <-> Nitrous oxide [extracellular space]

200. nitric oxide transport via diffusion (extracellular to periplasm)
   NO [cytosol] <-> NO [extracellular space]

201. propanal transport via diffusion (extracellular to periplasm)
   Propanal [cytosol] <-> Propanal [extracellular space]

202. Trimethylamine N-oxide transport via diffusion (extracellular to periplasm)
   (CH3)3NO [cytosol] <-> (CH3)3NO [extracellular space]

203. Methanethiol Transport
   MTTL [extracellular space] <-> MTTL [cytosol]

204. Methane Transport
   Methane [extracellular space] <-> Methane [cytosol]

205. CO transporter via diffusion
   H+ [extracellular space] + CO [cytosol] <-> H+ [cytosol] + CO [extracellular space]

206. Methanol diffusion
   Methanol [extracellular space] <-> Methanol [cytosol]

207. methanol:NAD+ oxidoreductase, EC 1.1.1.244
   NAD + Methanol <-> H+ + NADH + Formaldehyde  (cytosol)

208. formaldehyde transport via diffusion (extracellular to periplasm)
   Formaldehyde [cytosol] <-> Formaldehyde [extracellular space]

209. formaldehyde thf binding
   Formaldehyde + Tetrahydrofolate -> H2O + 5-10-Methylenetetrahydrofolate  (cytosol)

210. 5-methyltetrahydrofolate:ferredoxin oxidoreductase, EC 1.5.7.1
   2 H+ + 5-10-Methylenetetrahydrofolate + 2 Reducedferredoxin -> 5-Methyltetrahydrofolate + 2 Oxidizedferredoxin  (cytosol)

211. Nitrogen exchange, diffusion
   N2 [extracellular space] <-> N2 [cytosol]

212. Ex16
   hn [extracellular space] <-> hn [cytosol]

213. TrnRxn_cpd03662
   n-Butanol [cytosol] <-> n-Butanol [extracellular space]

214. Acetone diffusion
   Acetone [cytosol] <-> Acetone [extracellular space]

215. rxn90023_c0
   1,3-Propanediol [cytosol] <-> 1,3-Propanediol [extracellular space]

216. skatole diffusion
   Skatole [extracellular space] <-> Skatole [cytosol]

217. ATP:NAD+ 2'-phosphotransferase, EC 2.7.1.23
   ATP + NAD -> H+ + ADP + NADP  (cytosol)

218. AMP:diphosphate phospho-D-ribosyltransferase, EC 2.4.2.8
   PRPP + Adenine -> PPi + H+ + AMP  (cytosol)

219. Sedoheptulose-7-phosphate:D-glyceraldehyde-3-phosphate glycolaldehyde transferase, EC 2.2.1.1
   Glyceraldehyde3-phosphate + Sedoheptulose7-phosphate <-> ribose-5-phosphate + D-Xylulose5-phosphate  (cytosol)

220. D-ribose-5-phosphate aldose-ketose-isomerase, EC 5.3.1.6
   ribose-5-phosphate <-> D-Ribulose5-phosphate  (cytosol)

221. 4-methyl-2-oxopentanoate:NAD+ oxidoreductase (CoA-mehtylpropanoylating), EC 1.2.1.25
   NAD + CoA + 4MOP -> CO2 + NADH + Isovaleryl-CoA  (cytosol)

222. b-ketoacyl synthetase (Iso-C17:0)
   17 H+ + 12 NADPH + 6 Malonyl-CoA + Isovaleryl-CoA -> 5 H2O + 6 CO2 + 12 NADP + 7 CoA + fa11  (cytosol)

223. FACOAL170(ISO), EC 6.2.1.2, 6.2.1.3
   ATP + CoA + fa11 -> PPi + AMP + fa11coa  (cytosol)

224. 2'-Deoxyguanosine 5'-monophosphate phosphohydrolase, EC 3.1.3.5
   H2O + dGMP -> Phosphate + Deoxyguanosine  (cytosol)

225. ATP:dTMP phosphotransferase, EC 2.7.4.13, 2.7.4.12
   H+ + ATP + dTMP <-> ADP + dTDP  (cytosol)

226. dTTP:alpha-D-glucose-1-phosphate thymidylyltransferase, EC 2.7.7.24
   Glucose-1-phosphate + TTP <-> PPi + dTDPglucose  (cytosol)

227. dTDPglucose 4,6-hydro-lyase, EC 4.2.1.46
   dTDPglucose -> H2O + dTDP-4-oxo-6-deoxy-D-glucose  (cytosol)

228. dTDP-6-deoxy-L-mannose:NADP+ 4-oxidoreductase (3,5-epimerizing), EC 1.1.1.-
   NADP + dTDP-rhamnose <-> H+ + NADPH + dTDP-4-oxo-6-deoxy-D-glucose  (cytosol)

229. ATP:pantetheine-4'-phosphate adenylyltransferase, EC 2.7.7.3
   ATP + Phosphopantetheine <-> PPi + Dephospho-CoA  (cytosol)

230. ATP:dephospho-CoA 3'-phosphotransferase, EC 2.7.1.24
   ATP + Dephospho-CoA -> H+ + ADP + CoA  (cytosol)

231. (S)-3-methyl-2-oxopentanoate:NAD+ 2-oxidoreductase (CoA-methylbutanoylating), EC 1.2.1.25
   NAD + CoA + 3MOP -> CO2 + NADH + 2-Methylbutyryl-CoA  (cytosol)

232. b-ketoacyl synthetase (Anteiso-C17:0)
   17 H+ + 12 NADPH + 6 Malonyl-CoA + 2-Methylbutyryl-CoA -> 5 H2O + 6 CO2 + 12 NADP + 7 CoA + fa12  (cytosol)

233. FACOAL170(anteiso), EC 6.2.1.2, 6.2.1.3
   ATP + CoA + fa12 -> PPi + AMP + fa12coa  (cytosol)

234. alpha-ribazole 5-phosphate phosphatase, EC 3.1.3.73
   H2O + alpha-Ribazole 5'-phosphate -> Phosphate + alpha-Ribazole  (cytosol)

235. Adenosyl cobinamide kinase, EC 2.7.1.156
   ATP + Adenosyl cobinamide -> H+ + ADP + Adenosyl cobinamide phosphate  (cytosol)

236. Adenosyl cobinamide phosphate guanyltransferase, EC 2.7.7.62
   GTP + Adenosyl cobinamide phosphate <-> PPi + Adenosylcobinamide-GDP  (cytosol)

237. thiamine transport via ABC system, EC 7.6.2.p
   H2O [cytosol] + ATP [cytosol] + Thiamin [extracellular space] -> Phosphate [cytosol] + H+ [cytosol] + ADP [cytosol] + Thiamin [cytosol]

238. ATP:thiamine phosphotransferase, EC 2.7.1.89
   ATP + Thiamin -> H+ + ADP + Thiamine phosphate  (cytosol)

239. Riboflavin permease
   Riboflavin [extracellular space] <-> Riboflavin [cytosol]

240. chorismate transport in/out via proton symport
   H+ [extracellular space] + Chorismate [extracellular space] <-> H+ [cytosol] + Chorismate [cytosol]

241. Chorismate hydroxymutase, EC 5.4.4.2, 5.4.99.6
   Chorismate <-> Isochorismate  (cytosol)

242. Chorismate pyruvatemutase, EC 5.4.99.5
   Chorismate -> Prephenate  (cytosol)

243. prephenate hydro-lyase (decarboxylating; phenylpyruvate-forming), EC 4.2.1.51
   H+ + Prephenate -> H2O + CO2 + Phenylpyruvate  (cytosol)

244. phenylpyruvate carboxy-lyase (phenylacetaldehyde-forming), EC 4.1.1.43
   H+ + Phenylpyruvate -> CO2 + alpha-Tolualdehyde  (cytosol)

245. Prephenate:NAD+ oxidoreductase(decarboxylating), EC 1.3.1.12
   NAD + Prephenate -> CO2 + NADH + p-hydroxyphenylpyruvate  (cytosol)

246. (3R)-3-hydroxymyristoyl-[acyl-carrier protein]:UDP-3-O-[(3R)-3-hydroxymyristoyl]-alpha-D-glucosamine N-acetyltransferase, EC 2.3.1.191
   UDP-3-O-(beta-hydroxymyristoyl)-D-glucosamine + HMA -> H+ + UDP-2,3-bis(3-hydroxytetradecanoyl)glucosamine + ACP  (cytosol)

247. UDP-2,3-bis[(3R)-3-hydroxymyristoyl]-alpha-D-glucosamine 2,3-bis[(3R)-3-hydroxymyristoyl]-beta-D-glucosaminyl 1-phosphate phosphohydrolase, EC 3.6.1.54
   H2O + UDP-2,3-bis(3-hydroxytetradecanoyl)glucosamine -> 2 H+ + UMP + Lipid X  (cytosol)

248. Uridine 5'-monophosphate phosphohydrolase, EC 3.1.3.5
   H2O + UMP -> Phosphate + Uridine  (cytosol)

249. (R)-3-Hydroxytetradecanoly-[acyl-carrier-protein]:UDP-N-acetyl-glucosamine 3-O-(3-hydroxytetradecanoyl)transferase, EC 2.3.1.129
   UDP-N-acetylglucosamine + HMA -> UDP-3-O-(beta-hydroxymyristoyl)-N-acetylglucosamine + ACP  (cytosol)

250. 1,2 diacylglycerol transport via flipping (periplasm to cytoplasm, n-C18:0)
   1,2-Diacyl-sn-glycerol dioctadecanoyl [extracellular space] <-> 1,2-Diacyl-sn-glycerol dioctadecanoyl [cytosol]

251. diacylglycerol kinase (n-C18:0), EC 2.7.1.107
   ATP + 1,2-Diacyl-sn-glycerol dioctadecanoyl -> ADP + 1,2-dioctadecanoyl-sn-glycerol 3-phosphate  (cytosol)

252. CDP-diacylglycerol synthetase (n-C18:0), EC 2.7.7.41
   CTP + 1,2-dioctadecanoyl-sn-glycerol 3-phosphate -> PPi + H+ + CDP-1,2-dioctadecanoylglycerol  (cytosol)

253. Chloride/proton antiport
   H+ [cytosol] + 2 Cl- [extracellular space] <-> H+ [extracellular space] + 2 Cl- [cytosol]

254. magnesium (Mg+2) transport in/out via proton antiport (periplasm)
   2 H+ [cytosol] + Mg [extracellular space] <-> 2 H+ [extracellular space] + Mg [cytosol]

255. (2E,6E)-farnesyl-diphosphate:isopentenyl-diphosphate farnesyltranstransferase (adding 5 isopentenyl units), EC 2.5.1.90
   5 Isopentenyldiphosphate + Farnesyldiphosphate -> 5 PPi + 5 H+ + Farnesylfarnesylgeraniol  (cytosol)

256. 1,4-dihydroxy-2-naphthoate octaprenyltransferase, EC 2.5.1.74
   1-4-Dihydroxy-2-naphthoate + Farnesylfarnesylgeraniol -> PPi + CO2 + 2-Demethylmenaquinol 8  (cytosol)

257. Pantothenate sodium symporter (periplasm)
   Na+ [extracellular space] + PAN [extracellular space] <-> PAN [cytosol] + Na+ [cytosol]

258. fatty-acyl-ACP synthase (n-C12:0ACP), mitochondrial
   3 H+ + 2 NADPH + Decanoyl-ACP + Malonyl-acyl-carrierprotein- -> H2O + CO2 + 2 NADP + Dodecanoyl-ACP + ACP  (cytosol)

259. Endotoxin Synthesis (lauroyl transferase), EC 2.3.1.241
   kdo2-lipid iva + Dodecanoyl-ACP -> ACP + Lauroyl-KDO2-lipid IV(A)  (cytosol)

260. Endotoxin Synthesis (myristoyl transferase), EC 2.3.1.243
   Myristoyl-ACP + Lauroyl-KDO2-lipid IV(A) -> ACP + kdo2-lipid a  (cytosol)

261. heptosyltransferase I (LPS core synthesis), EC 2.4.-.-
   ADP-L-glycero-D-manno-heptose + kdo2-lipid a -> ADP + heptosyl-kdo2-lipidA  (cytosol)

262. heptosyltransferase II (LPS core synthesis), EC 2.4.99.24
   ADP-L-glycero-D-manno-heptose + heptosyl-kdo2-lipidA <-> ADP + heptosyl-heptosyl-kdo2-lipidA  (cytosol)

263. LPS heptose kinase I (LPS core synthesis)
   ATP + heptosyl-heptosyl-kdo2-lipidA -> H+ + ADP + phospho-heptosyl-heptosyl-kdo2-lipidA  (cytosol)

264. heptosyltransferase III (LPS core synthesis)
   ADP-L-glycero-D-manno-heptose + phospho-heptosyl-heptosyl-kdo2-lipidA <-> ADP + heptosyl-phospho-heptosyl-heptosyl-kdo2-lipidA  (cytosol)

265. LPS heptose kinase II (LPS core synthesis)
   ATP + heptosyl-phospho-heptosyl-heptosyl-kdo2-lipidA -> H+ + ADP + phospho-heptosyl-phospho-heptosyl-heptosyl-kdo2-lipidA  (cytosol)

266. 3-deoxy-D-manno-octulosonic acid transferase III (LPS core biosynthesis)
   CMP-KDO + phospho-heptosyl-phospho-heptosyl-heptosyl-kdo2-lipidA -> H+ + CMP + kdo-phospho-heptosyl-phospho-heptosyl-heptosyl-kdo2-lipidA  (cytosol)

267. rhamnosyltransferase I (LPS core biosynthesis)
   4 H+ + kdo-phospho-heptosyl-phospho-heptosyl-heptosyl-kdo2-lipidA + dTDP-rhamnose -> dTDP + inner core oligosaccharide lipid A  (cytosol)

268. glucosyltransferase I (LPS core synthesis)
   UDP-glucose + inner core oligosaccharide lipid A -> 4 H+ + UDP + glucosyl-inner core oligosaccharide lipid A  (cytosol)

269. galactosyltransferase I (LPS core synthesis)
   UDP-glucose + glucosyl-inner core oligosaccharide lipid A <-> UDP + galactosyl-glucosyl-inner core oligosaccharide lipid A  (cytosol)

270. glucosyltransferase II (LPS core synthesis)
   UDP-glucose + galactosyl-glucosyl-inner core oligosaccharide lipid A <-> UDP + glucosyl-galactosyl-glucosyl-inner core oligosaccharide lipid A  (cytosol)

271. glucosyltransferase III (LPS core synthesis)
   UDP-glucose + glucosyl-galactosyl-glucosyl-inner core oligosaccharide lipid A <-> UDP + glucosyl-glucosyl-galactosyl-glucosyl-inner core oligosaccharide lipid A  (cytosol)

272. heptosyltransferase IV (LPS core synthesis)
   ADP-L-glycero-D-manno-heptose + glucosyl-glucosyl-galactosyl-glucosyl-inner core oligosaccharide lipid A <-> ADP + core oligosaccharide lipid A  (cytosol)

273. Transport of spermidine, extracellular
   H+ [extracellular space] + Spermidine [extracellular space] -> H+ [cytosol] + Spermidine [cytosol]

274. Transport of nicotinamide mononucleotide, extracellular
   H+ [extracellular space] + Nicotinamide ribonucleotide [extracellular space] <-> H+ [cytosol] + Nicotinamide ribonucleotide [cytosol]

275. ATP:nicotinamide-nucleotide adenylyltransferase, EC 2.7.7.18
   ATP + Nicotinamide ribonucleotide <-> PPi + NAD  (cytosol)

276. Nicotinamide ribonucleotide phosphohydrolase, EC 3.1.3.5
   H2O + Nicotinamide ribonucleotide -> Phosphate + N-Ribosylnicotinamide  (cytosol)

277. CoA transporter
   CoA [extracellular space] <-> CoA [cytosol]

278. Glutathione transport via proton symport
   H+ [extracellular space] + GSH [extracellular space] <-> H+ [cytosol] + GSH [cytosol]

279. Pyridoxal transport
   Pyridoxal [extracellular space] <-> Pyridoxal [cytosol]

280. ATP:pyridoxal 5'-phosphotransferase, EC 2.7.1.35
   ATP + Pyridoxal -> H+ + ADP + Pyridoxal phosphate  (cytosol)

281. Siroheme transport via ABC system
   H2O [cytosol] + ATP [cytosol] + Siroheme [extracellular space] -> Phosphate [cytosol] + H+ [cytosol] + ADP [cytosol] + Siroheme [cytosol]

282. Adenosine 5'-monophosphate phosphohydrolase, EC 3.1.3.5
   H2O + AMP -> Phosphate + Adenosine  (cytosol)

283. ADNt2r
   H+ [extracellular space] + Adenosine [extracellular space] <-> H+ [cytosol] + Adenosine [cytosol]

284. Riboflavin-5-phosphate phosphohydrolase (acid optimum), EC 3.1.3.2, 3.1.3.1
   H2O + FMN -> Phosphate + Riboflavin  (cytosol)

285. D-Glucitol:NAD+ 2-oxidoreductase, EC 1.1.1.14
   NAD + Sorbitol <-> H+ + NADH + D-Fructose  (cytosol)

286. D-fructose transport in via proton symport
   H+ [extracellular space] + D-Fructose [extracellular space] <-> H+ [cytosol] + D-Fructose [cytosol]

287. ATP:D-fructose 6-phosphotransferase, EC 2.7.1.4
   ATP + D-Fructose -> H+ + ADP + D-fructose-6-phosphate  (cytosol)

288. Thymidylate 5'-phosphohydrolase, EC 3.1.3.5
   H2O + dTMP -> Phosphate + Thymidine  (cytosol)

289. Methylmalonyl-CoA epimerase, EC 5.1.99.1
   L-methylmalonyl-CoA <-> D-methylmalonyl-CoA  (cytosol)

290. L-2-amino-3-oxobutanoate decarboxylation (spontaneous)
   H+ + L-2-Amino-acetoacetate -> CO2 + Aminoacetone  (cytosol)

291. rxn03874, EC 4.2.1.55
   H2O + H+ + Crotonyl-CoA <-> 3-Hydroxybutanoyl-CoA  (cytosol)

292. NADP+ 2'-phosphohydrolase, EC 3.1.3.2, 3.1.3.1
   H2O + NADP -> Phosphate + NAD  (cytosol)

293. 2'-Deoxyadenosine 5'-monophosphate phosphohydrolase, EC 3.1.3.5
   H2O + dAMP -> Phosphate + Deoxyadenosine  (cytosol)

294. rxn11334
   H+ [extracellular space] + Nicotinamide [extracellular space] <-> H+ [cytosol] + Nicotinamide [cytosol]

295. IMP:diphosphate phospho-D-ribosyltransferase, EC 2.4.2.8
   PRPP + HYXN -> PPi + H+ + IMP  (cytosol)

296. Inosine 5'-monophosphate phosphohydrolase, EC 3.1.3.5
   H2O + IMP -> Phosphate + Inosine  (cytosol)

297. INSt2r
   H+ [extracellular space] + Inosine [extracellular space] <-> H+ [cytosol] + Inosine [cytosol]

298. Xanthosine 5'-phosphate phosphohydrolase, EC 3.1.3.5
   H2O + XMP -> Phosphate + Xanthosine  (cytosol)

299. 3-isopropylmalate dehydratase, EC 4.2.1.33
   2-Isopropylmalate <-> 3-Isopropylmalate  (cytosol)

300. Galactitol:NAD+ 2-oxidoreductase, EC 1.1.1.16
   NAD + Dulcose <-> H+ + NADH + D-Tagatose  (cytosol)

301. ATP:D-tagatose 6-phosphotransferase, EC 2.7.1.101
   ATP + D-Tagatose -> H+ + ADP + D-Tagatose 6-phosphate  (cytosol)

302. ATP:shikimate 3-phosphotransferase, EC 2.7.1.71
   ATP + Shikimate -> H+ + ADP + 3-phosphoshikimate  (cytosol)

303. Shikimate:NADP+ 3-oxidoreductase, EC 1.1.1.25
   NADP + Shikimate <-> H+ + NADPH + 3-Dehydroshikimate  (cytosol)

304. Glycerone phosphate phosphohydrolase (alkaline optimum), EC 3.1.3.2, 3.1.3.1
   H2O + Glycerone-phosphate -> Phosphate + Glycerone  (cytosol)

305. ATP:dUMP phosphotransferase, EC 2.7.4.12, 2.7.4.13, 2.7.4.9
   H+ + ATP + dUMP <-> ADP + dUDP  (cytosol)

306. 2'-Deoxyuridine 5'-monophosphate phosphohydrolase, EC 3.1.3.5
   H2O + dUMP -> Phosphate + Deoxyuridine  (cytosol)

307. cytosine transport in via proton symport
   H+ [extracellular space] + Cytosine [extracellular space] <-> H+ [cytosol] + Cytosine [cytosol]

308. Taurine transport via proton symport
   H+ [extracellular space] + Taurine [extracellular space] <-> H+ [cytosol] + Taurine [cytosol]

309. Cytidine-5'-monophosphate phosphohydrolase, EC 3.1.3.5
   H2O + CMP -> Phosphate + Cytidine  (cytosol)

310. 2-Amino-4-hydroxy-6-(erythro-1,2,3-trihydroxypropyl) dihydropteridine triphosphate hydrolase, EC 3.5.4.16
   2,5-Diamino-6-(5'-triphosphoryl-3',4'-trihydroxy-2'-oxopentyl)- amino-4-oxopyrimidine -> H2O + 7,8-Dihydroneopterin 3'-triphosphate  (cytosol)

311. 2-Amino-4-hydroxy-6-(erythro-1,2,3-trihydroxypropyl) dihydropteridine triphosphate phosphohydrolase (alkaline optimum), EC 3.1.3.2, 3.1.3.1
   3 H2O + 7,8-Dihydroneopterin 3'-triphosphate -> 3 Phosphate + 2 H+ + Dihydroneopterin  (cytosol)

312. 2-amino-4-hydroxy-6-(D-erythro-1,2,3-trihydroxypropyl)-7,8-dihydropteridine glycolaldehyde-lyase, EC 4.1.2.25
   Dihydroneopterin -> Glycolaldehyde + 6-hydroxymethyl dihydropterin  (cytosol)

313. 4-amino-4-deoxychorismate pyruvate-lyase, EC 4.1.3.38
   ADC -> H+ + Pyruvate + ABEE  (cytosol)

314. carbonate hydro-lyase (carbon-dioxide-forming), EC 4.2.1.1
   H+ + H2CO3 <-> H2O + CO2  (cytosol)

315. mannitol transport via PEP:Pyr PTS
   Phosphoenolpyruvate [cytosol] + D-Mannitol [extracellular space] -> Pyruvate [cytosol] + D-mannitol-1-phosphate [cytosol]

316. D-Mannitol-1-phosphate:NAD+ 5-oxidoreductase, EC 1.1.1.140
   NAD + D-mannitol-1-phosphate <-> H+ + NADH + 6-O-phosphonato-beta-D-fructofuranose  (cytosol)

317. NAD transport, nuclear through pores
   NAD [extracellular space] <-> NAD [cytosol]

318. TRANS-RXNAVI-26716.ce
   GTP [cytosol] + H+ [extracellular space] -> H+ [cytosol] + GTP [extracellular space]

319. D-glucose transport in via proton symport
   D-Glucose [extracellular space] + H+ [extracellular space] -> H+ [cytosol] + D-Glucose [cytosol]

320. 2-phenylacetamide amidohydrolase, EC 3.5.1.4
   H2O + H+ + 2-Phenylacetamide -> NH3 + PACT  (cytosol)

321. NADPH:oxidized-thioredoxin oxidoreductase, EC 1.8.1.9
   H+ + NADPH + trdox -> NADP + trdrd  (cytosol)

322. acyl-coenzyme A ligase, EC 6.2.1.2, 6.2.1.3
   ATP + CoA + ddca -> PPi + H+ + AMP + Lauroyl-CoA  (cytosol)

323. fatty-acid--CoA ligase (decanoate), peroxisomal, EC 6.2.1.2, 6.2.1.3
   ATP + CoA + Decanoate -> PPi + H+ + AMP + Decanoyl-CoA  (cytosol)

324. 5-Formiminotetrahydrofolate ammonia-lyase (cyclizing), EC 4.3.1.4
   2 H+ + 5-Formiminotetrahydrofolate -> NH3 + 5-10-Methenyltetrahydrofolate  (cytosol)

325. N-acetylneuraminate proton symport
   H+ [extracellular space] + Neu5Ac [extracellular space] <-> H+ [cytosol] + Neu5Ac [cytosol]

326. zinc transport via ABC system, EC 3.A.1.15.-, 7.2.2.s
   H2O [cytosol] + ATP [cytosol] + Zn2+ [extracellular space] -> Phosphate [cytosol] + H+ [cytosol] + ADP [cytosol] + Zn2+ [cytosol]
   Genes: LR134375_1_1319 or LR134375_1_1385 or LR134375_1_1767

327. Zn2+-exporting ATPase, EC 3.6.3.5, 7.2.2.j
   H2O [cytosol] + ATP [cytosol] + Zn2+ [cytosol] -> Phosphate [cytosol] + H+ [cytosol] + ADP [cytosol] + Zn2+ [extracellular space]
   Genes: LR134375_1_1319 or LR134375_1_1385 or LR134375_1_1767

328. zinc (Zn+2) transport out via proton antiport (periplasm)
   Zn2+ [cytosol] + 2 H+ [extracellular space] <-> 2 H+ [cytosol] + Zn2+ [extracellular space]
   Genes: LR134375_1_9

329. ATP phosphohydrolase (polar-amino-acid-importing), EC 3.6.3.21
   H2O [cytosol] + ATP [cytosol] + L-Lysine [extracellular space] -> Phosphate [cytosol] + H+ [cytosol] + ADP [cytosol] + L-Lysine [cytosol]
   Genes: LR134375_1_1108 or LR134375_1_282 or LR134375_1_98

330. L-lysine transport out via proton antiport reversible
   L-Lysine [cytosol] + H+ [extracellular space] -> H+ [cytosol] + L-Lysine [extracellular space]
   Genes: LR134375_1_1714 or LR134375_1_9

331. Lysine transporter
   L-Lysine [extracellular space] + H+ [extracellular space] <-> H+ [cytosol] + L-Lysine [cytosol]
   Genes: LR134375_1_1714 or LR134375_1_9

332. ATP phosphohydrolase (polar-amino-acid-importing), EC 3.6.3.21, 3.A.1.3.-
   H2O [cytosol] + ATP [cytosol] + L-Arginine [extracellular space] -> Phosphate [cytosol] + H+ [cytosol] + ADP [cytosol] + L-Arginine [cytosol]
   Genes: LR134375_1_1108 or LR134375_1_282 or LR134375_1_98

333. Arginine symporter
   L-Arginine [extracellular space] + H+ [extracellular space] <-> H+ [cytosol] + L-Arginine [cytosol]
   Genes: LR134375_1_1714 or LR134375_1_9

334. L-arginine transport out via proton antiport (cytoplasm to periplasm)
   L-Arginine [cytosol] + H+ [extracellular space] -> H+ [cytosol] + L-Arginine [extracellular space]
   Genes: LR134375_1_1714 or LR134375_1_9

335. monosaccharide-transporting ATPase, EC 3.6.3.17
   H2O [cytosol] + ATP [cytosol] + D-Ribose [extracellular space] -> Phosphate [cytosol] + H+ [cytosol] + ADP [cytosol] + D-Ribose [cytosol]
   Genes: LR134375_1_101 or LR134375_1_102 or LR134375_1_103

336. D-ribose transport out via ABC system, EC 3.A.1.2.-
   H2O [cytosol] + ATP [cytosol] + D-Ribose [cytosol] -> Phosphate [cytosol] + H+ [cytosol] + ADP [cytosol] + D-Ribose [extracellular space]
   Genes: LR134375_1_101 or LR134375_1_102 or LR134375_1_103

337. nonpolar-amino-acid-transporting ATPase, EC 3.6.3.22
   H2O [cytosol] + ATP [cytosol] + L-Leucine [extracellular space] -> Phosphate [cytosol] + H+ [cytosol] + ADP [cytosol] + L-Leucine [cytosol]
   Genes: LR134375_1_1224 or LR134375_1_1225

338. L-leucine transport in via sodium symport
   L-Leucine [extracellular space] + Na+ [extracellular space] <-> L-Leucine [cytosol] + Na+ [cytosol]
   Genes: LR134375_1_9

339. Branched chain amino acid:H+ symporter (Leucine)
   L-Leucine [extracellular space] + H+ [extracellular space] <-> H+ [cytosol] + L-Leucine [cytosol]
   Genes: LR134375_1_9

340. L-leucine transport in via proton antiport (vacuolar)
   L-Leucine [cytosol] + H+ [extracellular space] -> H+ [cytosol] + L-Leucine [extracellular space]
   Genes: LR134375_1_9

341. ATP phosphohydrolase (polar-amino-acid-importing), EC 3.6.3.21
   H2O [cytosol] + ATP [cytosol] + L-Histidine [extracellular space] -> Phosphate [cytosol] + H+ [cytosol] + ADP [cytosol] + L-Histidine [cytosol]
   Genes: LR134375_1_1685 or LR134375_1_379

342. HISt2
   L-Histidine [extracellular space] + H+ [extracellular space] <-> H+ [cytosol] + L-Histidine [cytosol]
   Genes: LR134375_1_1714

343. L-histidine transport in via proton antiport (vacuolar)
   L-Histidine [cytosol] + H+ [extracellular space] -> H+ [cytosol] + L-Histidine [extracellular space]
   Genes: LR134375_1_1714

344. Cobalt-ABC transport
   H2O [cytosol] + ATP [cytosol] + Co2+ [extracellular space] -> Phosphate [cytosol] + H+ [cytosol] + ADP [cytosol] + Co2+ [cytosol]
   Genes: LR134375_1_1257 or LR134375_1_1319 or LR134375_1_1351 or LR134375_1_1767 or LR134375_1_240

345. Cobalt (Co+2) ABC transporter (periplasm)
   H2O [cytosol] + ATP [cytosol] + Co2+ [cytosol] -> Phosphate [cytosol] + H+ [cytosol] + ADP [cytosol] + Co2+ [extracellular space]
   Genes: LR134375_1_1257 or LR134375_1_1319 or LR134375_1_1351 or LR134375_1_1767 or LR134375_1_240

346. cobalt (Co+2) transport out via proton antiport (periplasm)
   Co2+ [cytosol] + 2 H+ [extracellular space] <-> 2 H+ [cytosol] + Co2+ [extracellular space]
   Genes: LR134375_1_9

347. ATP phosphohydrolase (polar-amino-acid-importing), EC 3.6.3.21
   H2O [cytosol] + ATP [cytosol] + L-Threonine [extracellular space] -> Phosphate [cytosol] + H+ [cytosol] + ADP [cytosol] + L-Threonine [cytosol]
   Genes: LR134375_1_1108 or LR134375_1_1225 or LR134375_1_1227 or LR134375_1_282 or LR134375_1_98

348. THRt2
   L-Threonine [extracellular space] + H+ [extracellular space] <-> H+ [cytosol] + L-Threonine [cytosol]
   Genes: LR134375_1_1714

349. L-threonine efflux transport via proton antiport (periplasm)
   L-Threonine [cytosol] + H+ [extracellular space] -> H+ [cytosol] + L-Threonine [extracellular space]
   Genes: LR134375_1_1714

350. L-threonine  via sodium symport (periplasm)
   L-Threonine [extracellular space] + Na+ [extracellular space] <-> L-Threonine [cytosol] + Na+ [cytosol]
   Genes: LR134375_1_1714

351. transport of l-threonine [cytosol-extraorganism](secondary antiport)
   L-Threonine [cytosol] + H+ [extracellular space] <-> H+ [cytosol] + L-Threonine [periplasm]
   Genes: LR134375_1_1714

352. nickel transport via ABC system, EC 3.6.3.24, 7.2.2.i
   H2O [cytosol] + ATP [cytosol] + Ni2+ [extracellular space] -> Phosphate [cytosol] + H+ [cytosol] + ADP [cytosol] + Ni2+ [cytosol]
   Genes: LR134375_1_1319 or LR134375_1_1351 or LR134375_1_1767 or LR134375_1_240

353. Nickle (Ni+2) ABC transporter (periplasm)
   H2O [cytosol] + ATP [cytosol] + Ni2+ [cytosol] -> Phosphate [cytosol] + H+ [cytosol] + ADP [cytosol] + Ni2+ [extracellular space]
   Genes: LR134375_1_1319 or LR134375_1_1351 or LR134375_1_1767 or LR134375_1_240

354. nickle (Ni+2) transport out via proton antiport (periplasm)
   Ni2+ [cytosol] + 2 H+ [extracellular space] <-> 2 H+ [cytosol] + Ni2+ [extracellular space]
   Genes: LR134375_1_9

355. nonpolar-amino-acid-transporting ATPase, EC 3.6.3.22
   H2O [cytosol] + ATP [cytosol] + L-Isoleucine [extracellular space] -> Phosphate [cytosol] + H+ [cytosol] + ADP [cytosol] + L-Isoleucine [cytosol]
   Genes: LR134375_1_1224 or LR134375_1_1225

356. L-isoleucine transport in via sodium symport
   L-Isoleucine [extracellular space] + Na+ [extracellular space] <-> L-Isoleucine [cytosol] + Na+ [cytosol]
   Genes: LR134375_1_1655 or LR134375_1_9

357. Branched chain amino acid:H+ symporter (Isoleucine)
   L-Isoleucine [extracellular space] + H+ [extracellular space] <-> H+ [cytosol] + L-Isoleucine [cytosol]
   Genes: LR134375_1_1655 or LR134375_1_9

358. L-isoleucine transport in via proton antiport (vacuolar)
   L-Isoleucine [cytosol] + H+ [extracellular space] -> H+ [cytosol] + L-Isoleucine [extracellular space]
   Genes: LR134375_1_1655 or LR134375_1_9

359. ATP phosphohydrolase (polar-amino-acid-importing), EC 3.6.3.21
   H2O [cytosol] + ATP [cytosol] + L-Cysteine [extracellular space] -> Phosphate [cytosol] + H+ [cytosol] + ADP [cytosol] + L-Cysteine [cytosol]
   Genes: LR134375_1_1108 or LR134375_1_1413 or LR134375_1_282 or LR134375_1_98

360. L-cysteine export via ABC system (cytoplasm to periplasm)
   H2O [cytosol] + ATP [cytosol] + L-Cysteine [cytosol] -> Phosphate [cytosol] + H+ [cytosol] + ADP [cytosol] + L-Cysteine [extracellular space]
   Genes: LR134375_1_1108 or LR134375_1_1413 or LR134375_1_282 or LR134375_1_98

361. L-cysteine reversible transport via proton symport
   H+ [extracellular space] + L-Cysteine [extracellular space] <-> H+ [cytosol] + L-Cysteine [cytosol]
   Genes: LR134375_1_1714 or LR134375_1_902

362. L-asparagine transport in via proton symport
   H+ [extracellular space] + L-Asparagine [extracellular space] <-> H+ [cytosol] + L-Asparagine [cytosol]
   Genes: LR134375_1_1600 or LR134375_1_1714 or LR134375_1_216 or LR134375_1_9

363. L-asparagine transport in via proton antiport (vacuolar)
   L-Asparagine [cytosol] + H+ [extracellular space] -> H+ [cytosol] + L-Asparagine [extracellular space]
   Genes: LR134375_1_1600 or LR134375_1_1714 or LR134375_1_216 or LR134375_1_9

364. L-asparagine transport via ABC system (periplasm), EC 3.6.3.21
   H2O [cytosol] + ATP [cytosol] + L-Asparagine [extracellular space] -> Phosphate [cytosol] + H+ [cytosol] + ADP [cytosol] + L-Asparagine [cytosol]
   Genes: LR134375_1_1108 or LR134375_1_282

365. calcium efflux  via ABC system, EC 3.6.3.-, 3.6.3.8, 7.2.2.h
   H2O [cytosol] + ATP [cytosol] + Ca2+ [cytosol] -> Phosphate [cytosol] + H+ [cytosol] + ADP [cytosol] + Ca2+ [extracellular space]
   Genes: LR134375_1_1767

366. calcium transport via ABC system, EC 3.6.3.-
   H2O [cytosol] + ATP [cytosol] + Ca2+ [extracellular space] -> Phosphate [cytosol] + H+ [cytosol] + ADP [cytosol] + Ca2+ [cytosol]
   Genes: LR134375_1_1767

367. calcium transport in/out via proton antiporter, EC 2.A.19.-.-
   2 H+ [extracellular space] + Ca2+ [cytosol] <-> 2 H+ [cytosol] + Ca2+ [extracellular space]

368. Cadmium-translocating P-type ATPase, EC 3.6.3.3, 3.6.3.46, 3.A.3.-.-
   H2O [cytosol] + ATP [cytosol] + Cd2+ [cytosol] -> Phosphate [cytosol] + H+ [cytosol] + ADP [cytosol] + Cd2+ [extracellular space]
   Genes: LR134375_1_1257 or LR134375_1_1319 or LR134375_1_1767

369. cadmium (Cd+2) transport out via proton antiport (periplasm)
   H+ [extracellular space] + Cd2+ [cytosol] <-> H+ [cytosol] + Cd2+ [extracellular space]

370. cadmium transport in via ABC system
   H2O [cytosol] + ATP [cytosol] + Cd2+ [extracellular space] -> Phosphate [cytosol] + H+ [cytosol] + ADP [cytosol] + Cd2+ [cytosol]
   Genes: LR134375_1_1257 or LR134375_1_1319 or LR134375_1_1767

371. Copper-transporting ATPase, EC 3.6.3.-, 3.6.3.4, 3.A.3.-.-
   H2O [cytosol] + ATP [cytosol] + Cu2+ [cytosol] -> Phosphate [cytosol] + H+ [cytosol] + ADP [cytosol] + Cu2+ [extracellular space]
   Genes: LR134375_1_1257 or LR134375_1_1319 or LR134375_1_1767

372. copper transport out via proton antiport
   H+ [extracellular space] + Cu2+ [cytosol] <-> H+ [cytosol] + Cu2+ [extracellular space]
   Genes: LR134375_1_11 or LR134375_1_9

373. Copper transport via ABC system
   H2O [cytosol] + ATP [cytosol] + Cu2+ [extracellular space] -> Phosphate [cytosol] + H+ [cytosol] + ADP [cytosol] + Cu2+ [cytosol]
   Genes: LR134375_1_1257 or LR134375_1_1319 or LR134375_1_1767

374. nitrite transport in via proton symport, reversible
   H+ [extracellular space] + Nitrite [extracellular space] <-> H+ [cytosol] + Nitrite [cytosol]
   Genes: LR134375_1_200

375. nitrite transport out via proton antiport
   H+ [extracellular space] + Nitrite [cytosol] -> H+ [cytosol] + Nitrite [extracellular space]
   Genes: LR134375_1_200

376. Ammonia:ferredoxin oxidoreductase, EC 1.7.7.1
   8 H+ + Nitrite + 6 Reducedferredoxin -> 2 H2O + NH3 + 6 Oxidizedferredoxin  (cytosol)

377. Transport of succinate, extracellular, EC 2.A.56.-.-
   2 H+ [extracellular space] + Succinate [extracellular space] <-> 2 H+ [cytosol] + Succinate [cytosol]
   Genes: LR134375_1_1061 or LR134375_1_1453 or LR134375_1_216 or LR134375_1_242

378. succinate transport out via proton antiport (periplasm)
   Succinate [cytosol] + H+ [extracellular space] -> H+ [cytosol] + Succinate [extracellular space]
   Genes: LR134375_1_1061 or LR134375_1_1453 or LR134375_1_216 or LR134375_1_242

379. Succinate transport via ABC system
   H2O [cytosol] + ATP [cytosol] + Succinate [extracellular space] -> Phosphate [cytosol] + H+ [cytosol] + ADP [cytosol] + Succinate [cytosol]
   Genes: LR134375_1_1787 or LR134375_1_1789